One subsystem of blankName (saracardoso/Metabolic_Models), a genome-scale metabolic model of Homo sapiens: 17 reactions and 33 genes.

reaction | equation | compartment | EC | gene rule | PMID
MAR03933 | formylglutathione + H+ + NADH → hydroxymethylglutathione + NAD+ | cytosol | 1.1.1.284 | ADH5 | 18288723 Closed in the default model.
MAR03937 | formylglutathione + H2O → formate + GSH + H+ | cytosol | 3.1.2.12 | ESD | 18288723
MAR04116 | 2 GSH + H2O2 → GSSG + 2 H2O | cytosol | 1.11.1.9, 1.11.1.15 | GPX7 or PRDX1 or PRDX6 or PRDX5 or GPX8 or PRDX3 or GPX4 or PRDX2 or GPX2 or GPX6 or GPX3 or GPX5 or GPX1 | 12427732, 2229017, 25178, 28781, 4209402, 6882790, 7437054 Closed in the default model.
MAR03868 | GSSG + H+ + NADH → 2 GSH + NAD+ | cytosol | 1.8.1.7 | GSR | 10781871, 12821209, 237878, 31912, 4380255, 8981046, 9621574
MAR04175 | GSH + H2O → cys-gly + glutamate | cytosol | 2.3.2.2, 3.4.11.4 | GGT5 or GGT1 or GGTLC2 or GGT7 or GGT2P or GGT6 or GGTLC3 | 1968061, 3511062 Closed in the default model.
MAR04328 | cys-gly + H2O → cysteine + glycine | cytosol | 3.4.11.1, 3.4.11.2 | LAP3 or NPEPPS or ANPEP | 16189153, 9751082 Closed in the default model.
MAR04324 | ATP + cysteine + glutamate → ADP + gamma-glutamyl-cysteine + H+ + Pi | cytosol | 6.3.2.2 | GCLC and GCLM | 10218110, 10978506
MAR04326 | ATP + gamma-glutamyl-cysteine + glycine → ADP + GSH + H+ + Pi | cytosol | 6.3.2.3 | GSS | 10978506, 11080313, 2888673
MAR08769 | alanine [cytosol] + GSH [cytosol] → (5-L-glutamyl)-L-amino acid [extracellular] + cys-gly [extracellular] | several | 2.3.2.2 | GGT5 or GGT1 or GGTLC2 or GGT7 or GGT2P or GGTLC1 or GGT6 | -
MAR08770 | (5-L-glutamyl)-L-amino acid [extracellular] → 5-oxoproline [cytosol] + alanine [cytosol] | several | 2.3.2.4 | GGCT or GGACT | -
MAR03889 | 5-oxoproline + ATP + 2 H2O → ADP + glutamate + H+ + Pi | cytosol | 3.5.2.9 | OPLAH | 10078874, 9516961 Closed in the default model.
MAR04329 | cys-gly + H2O → cysteine + glycine | extracellular | 3.4.11.1, 3.4.11.2 | LAP3 or NPEPPS or ANPEP | 16189153, 9751082 Closed in the default model.
MAR04708 | gamma-glutamyl-cysteine → 5-oxoproline + cysteine | cytosol | 2.3.2.4 | GGCT or GGACT | 6137189 Closed in the default model.
MAR04120 | 2 GSH + H2O2 → GSSG + 2 H2O | extracellular | 1.11.1.9, 1.11.1.15 | GPX7 or PRDX1 or PRDX6 or PRDX5 or GPX8 or PRDX3 or GPX4 or PRDX2 or GPX2 or GPX6 or GPX3 or GPX5 or GPX1 | 12427732, 2229017, 25178, 28781, 4209402, 6882790, 7437054
MAR04176 | GSH + H2O → cys-gly + glutamate | extracellular | 2.3.2.2, 3.4.11.4 | GGT5 or GGT1 or GGTLC2 or GGT7 or GGT2P or GGT6 or GGTLC3 | 1968061, 3511062 Closed in the default model.
MAR03869 | GSSG + H+ + NADH → 2 GSH + NAD+ | mitochondria | 1.8.1.7 | GSR | 10781871, 12821209, 237878, 31912, 4380255, 8981046, 9621574
MAR04121 | 2 GSH + H2O2 → GSSG + 2 H2O | mitochondria | 1.11.1.9, 1.11.1.15 | GPX7 or PRDX1 or PRDX6 or PRDX5 or GPX8 or PRDX3 or GPX4 or PRDX2 or GPX2 or GPX6 or GPX3 or GPX5 or GPX1 | 12427732, 2229017, 25178, 28781, 4209402, 6882790, 7437054 Closed in the default model.

Genes: GSR, OPLAH, ADH5, ESD, GPX7, PRDX1, PRDX6, PRDX5, GPX8, PRDX3, GPX4, PRDX2, GPX2, GPX6, GPX3, GPX5, GPX1, GGT5, GGT1, GGTLC2, GGT7, GGT2P, GGT6, GGTLC3, GCLC, GCLM, GSS, LAP3, NPEPPS, ANPEP, GGCT, GGACT, GGTLC1

Subsystem: Glutathione metabolism